# D-Alanine Metabolism (SMP0379515)

Organism: [Bacteroides] pectinophilus ATCC 43243
Category: Metabolite Pathway / Metabolic
Propagated by homology from SMP0000791

## Summary
L-Alanine is an essential component of both proteins and Peptidoglycan. Peptidoglycan also contain about three molecules of D-alanine for every L-alanine, comprising of only about 10% of the total alanine synthesized flowing into peptidoglycan. (More info can be found at L-alanine metabolism pathway: PW000788 or SMP0000810) In this pathway, D-amino acid dehydrogenase degrades D-alanine to form pyruvate, pyruvate then serving as a source of carbon for central metabolism. D-alanine can be formed by either biosynthetic alanine racemase or catabolic alanine racemase. D-alanine is required for forming cell wall peptidoglycan (murein). D-alanine is metabolized by ATP driven D-alanine ligase A and B resulting in D-alanyl-D-alanine. This product is incorporated into peptidoglycan biosynthesis.